Pathway: Biosynthesis of cofactors - Mycoplasma bradburyae
KEGG pathway mbra01240
Organism: Mycoplasma bradburyae (Prokaryotes > Bacteria > Mycoplasmatota > Mycoplasma)
Genes are placed on KEGG's reference pathway by orthology. The organism may not use every step.
Class: Pathway map

## Pyrimidine ribonucleotide biosynthesis, UMP => UDP/UTP,CDP/CTP (module M00052, partly present)
1. UMP <=> UDP. ATP + UMP <=> ADP + UDP (R00158, EC 2.7.4.22). Catalysed by uridylate kinase: pyrH (NMG68_00445).
2. UDP <=> UTP. Reaction R00156. No gene is listed for this step.
3. UTP => CTP. ATP + UTP + Ammonia <=> ADP + Orthophosphate + CTP (R00571, EC 6.3.4.2). Catalysed by CTP synthase: NMG68_00930. Alternatively: ATP + UTP + L-Glutamine + H2O <=> ADP + Orthophosphate + CTP + L-Glutamate (R00573, EC 6.3.4.2). Catalysed by CTP synthase: NMG68_00930.
4. CTP <=> CDP. Reaction R00570. No gene is listed for this step.

## C1-unit interconversion, prokaryotes (module M00140, partly present)
1. Tetrahydrofolate => 5,10-Methylenetetrahydrofolate. 5,10-Methylenetetrahydrofolate + Glycine + H2O <=> Tetrahydrofolate + L-Serine (R00945, EC 2.1.2.1). Catalysed by glycine hydroxymethyltransferase: NMG68_01365.
2. 5,10-Methylenetetrahydrofolate <=> 5,10-Methenyltetrahydrofolate. 5,10-Methylenetetrahydrofolate + NADP+ <=> 5,10-Methenyltetrahydrofolate + NADPH (R01220, EC 1.5.1.5). Catalysed by methylenetetrahydrofolate dehydrogenase (NADP+) / methenyltetrahydrofolate cyclohydrolase: NMG68_03775.
3. 5,10-Methenyltetrahydrofolate <=> 10-Formyltetrahydrofolate. 5,10-Methenyltetrahydrofolate + H2O <=> 10-Formyltetrahydrofolate + H+ (R01655, EC 3.5.4.9). Catalysed by methylenetetrahydrofolate dehydrogenase (NADP+) / methenyltetrahydrofolate cyclohydrolase: NMG68_03775.
4. 10-Formyltetrahydrofolate => Tetrahydrofolate. Reaction R00943. No gene is listed for this step.

## Further reactions
* L-Glutamate => L-Glutamyl-tRNA(Glu). tRNA(Glu) + L-Glutamate + ATP <=> L-Glutamyl-tRNA(Glu) + Diphosphate + AMP (R05578, EC 6.1.1.17, 6.1.1.24). Catalysed by glutamyl-tRNA synthetase: gltX (NMG68_03770).
* 5-Amino-6-(5'-phospho-D-ribitylamino)uracil => 5-Amino-6-(1-D-ribitylamino)uracil. 5-Amino-6-(5'-phospho-D-ribitylamino)uracil + H2O <=> 5-Amino-6-(1-D-ribitylamino)uracil + Orthophosphate (R07280, EC 3.1.3.104). Catalysed by 5-amino-6-(5-phospho-D-ribitylamino)uracil phosphatase: NMG68_02850.
* Adenylyl-[sulfur-carrier protein] => Thiocarboxy-[sulfur-carrier protein]. [Enzyme]-S-sulfanylcysteine + Adenylyl-[sulfur-carrier protein] + Reduced acceptor <=> AMP + Thiocarboxy-[sulfur-carrier protein] + [Enzyme]-cysteine + Acceptor (R07461, EC 2.8.1.4). Catalysed by tRNA uracil 4-sulfurtransferase: thiI (NMG68_02525).
* Nicotinate D-ribonucleotide => Deamino-NAD+. ATP + Nicotinate D-ribonucleotide <=> Diphosphate + Deamino-NAD+ (R03005, EC 2.7.7.18). Catalysed by nicotinate-nucleotide adenylyltransferase: NMG68_02995.
* Dephospho-CoA => CoA. ATP + Dephospho-CoA <=> ADP + CoA (R00130, EC 2.7.1.24). Catalysed by dephospho-CoA kinase: coaE (NMG68_01175).
* AMP => ADP. ATP + AMP <=> 2 ADP (R00127, EC 2.7.4.3). Catalysed by adenylate kinase: NMG68_00345.
* NAD+ => NADP+. ATP + NAD+ <=> ADP + NADP+ (R00104, EC 2.7.1.23). Catalysed by NAD+ kinase: NMG68_02835.
* Enzyme N6-(dihydrolipoyl)lysine <=> Enzyme N6-(lipoyl)lysine. Enzyme N6-(dihydrolipoyl)lysine + NAD+ <=> Enzyme N6-(lipoyl)lysine + NADH + H+ (R07618, EC 1.8.1.4). Catalysed by dihydrolipoyl dehydrogenase: lpdA (NMG68_02435).
* L-Methionine => S-Adenosyl-L-methionine. Orthophosphate + Diphosphate + S-Adenosyl-L-methionine <=> ATP + L-Methionine + H2O (R00177, EC 2.5.1.6). Catalysed by S-adenosylmethionine synthetase: metK (NMG68_02360).
* Octanoic acid => [Lipoyl-carrier protein E2]-N6-octanoyl-L-lysine. ATP + Octanoic acid + Lipoyl-carrier protein E2 <=> [Lipoyl-carrier protein E2]-N6-octanoyl-L-lysine + AMP + Diphosphate (R12429, EC 6.3.1.20). Catalysed by lipoate---protein ligase: NMG68_02430.
